blankName (saracardoso/Metabolic_Models): Sphingolipid metabolism
Organism: Homo sapiens
120 reactions and 134 genes.

- H+ + palmitoyl-CoA + serine → 3-dehydrosphinganine + CO2 + CoA in the cytosol. MAR00738 (EC 2.3.1.50), encoded by SPTLC1 and SPTLC2 and SPTLC3. PMID 17023427, 9363775, 17331073, 11242114, 10722674, 12704216, 1317856.
- 3-dehydrosphinganine + H+ + NADPH → NADP+ + sphinganine in the cytosol. MAR00741 (EC 1.1.1.102), encoded by KDSR. PMID 15328338, 1317856.
- ATP + sphinganine → ADP + H+ + sphinganine-1-phosphate in the cytosol. MAR00744 (EC 2.7.1.91), encoded by SPHK2 or DBP or SPHK1. PMID 10947957, 10751414, 10802064, 11410609, 2061324. Closed in the default model.
- H2O + sphinganine-1-phosphate → Pi + sphinganine in the cytosol. MAR00746 (EC 3.1.3.4), encoded by PLPP1 or LPIN2 or LPIN3 or LPIN1 or PLPP2 or PLPP3. PMID 12411432, 12815058, 7575445. Closed in the default model.
- sphinganine + acyl-CoA pool → CoA + dihydroceramide pool + H+ in the cytosol. MAR00750 (EC 2.3.1.24), encoded by CERS4 or CERS5 or CERS2 or CERS3 or CERS6 or CERS1. PMID 16793762, 16100120, 18165233, 1317856, 9655376. Closed in the default model.
- dihydroceramide pool + H2O ⇌ sphinganine + fatty acid pool in the cytosol. MAR00753 (EC 3.5.1.23), encoded by ACER3 or ASAH1 or ACER1 or ACER2 or ASAH2. PMID 12133002, 4475632, 5810070.
- dihydroceramide pool + H+ + NADPH + O2 → ceramide pool + 2 H2O + NADP+ in the cytosol. MAR00754 (EC 1.14.-.-), encoded by DEGS1 or DEGS2. PMID 11937514, 9188692, 16137923, 9312549, 9677340, 8449895, 10880336, 10722759, 11937514, 8449895, 11937514, 10722759, 11937514, 8449895, 10880336, 10722759, 10880336.
- ceramide pool + PC-LD pool → 1,2-diacylglycerol-LD-PC pool + SM pool in the cytosol. MAR00736 (EC 2.7.8.27), encoded by SGMS2 or SGMS1. PMID 17449912, 14685263, 19233134, 4339164, 4817756, 17982138.
- H2O + SM pool → ceramide pool + H+ + phosphocholine in the cytosol. MAR00795 (EC 3.1.4.12), encoded by SMPD3 or SMPD2 or SMPD4 or SMPD1 or ENPP7. PMID 10823942, 12885774, 37279.
- ceramide pool + CoA + H+ → sphingosine + acyl-CoA pool in the cytosol. MAR00758 (EC 2.3.1.24), encoded by CERS4 or CERS5 or CERS2 or CERS3 or CERS6 or CERS1. PMID 17713573, 1317856, 9655376.
- ATP + sphingosine → ADP + H+ + sphingosine-1-phosphate in the cytosol. MAR00773 (EC 2.7.1.91), encoded by SPHK2 or DBP or SPHK1. PMID 10947957, 10751414, 10802064, 11410609, 2061324.
- H2O + sphingosine-1-phosphate → Pi + sphingosine in the cytosol. MAR00775 (EC 3.1.3.4), encoded by PLPP1 or LPIN2 or LPIN3 or LPIN1 or PLPP2 or PLPP3. PMID 9705349. Closed in the default model.
- sphingosine-1-phosphate → ethanolamine-phosphate + hexadecenal in the cytosol. MAR00779 (EC 4.1.2.27), encoded by SGPL1. PMID 18558101, 11018465, 2061324, 5432798. Closed in the default model.
- ethanolamine-phosphate + hexadecanal → sphinganine-1-phosphate in the cytosol. MAR00748 (EC 4.1.2.27), encoded by SGPL1. PMID 8558101, 11018465, 2061324, 5432798. Closed in the default model.
- H+ + hexadecenal + NADPH → hexadecanal + NADP+ in the cytosol. MAR00781 (EC 1.3.1.27), no gene assigned. Closed in the default model.
- ATP + ceramide pool → ADP + ceramide-1P pool + H+ in the cytosol. MAR00760 (EC 2.7.1.138), encoded by CERK. PMID 11956206.
- ceramide-1P pool + H2O → ceramide pool + Pi in the cytosol. MAR00767 (EC 3.1.3.4), encoded by PLPP1 or LPIN2 or PLPPR2 or PLPPR4 or PLPPR3 or LPIN3 or LPIN1 or PLPP2 or PLPP5 or PLPP3 or PLPP4. PMID 8403799.
- ceramide pool + UDP-glucose → glucosylceramide pool + H+ + UDP in the cytosol. MAR00761 (EC 2.4.1.80), encoded by UGCG. PMID 10856719. Closed in the default model.
- glucosylceramide pool + H2O → ceramide pool + glucose in the cytosol. MAR00762 (EC 3.2.1.45), encoded by GBA2 or GBA1 or GBA3. PMID 12133002, 4475632, 5810070. Closed in the default model.
- ceramide pool [extracellular] ⇌ ceramide pool [cytosol]. Ceramide Diffusion, no gene assigned.
- H2O + SM pool → sphingosylphosphorylcholine + fatty acid pool in the cytosol. MAR08245, no gene assigned. Closed in the default model.
- H2O + sphingosylphosphorylcholine → H+ + phosphocholine + sphingosine in the cytosol. MAR08246 (EC 3.1.4.12), encoded by SMPD3 or SMPD2 or SMPD4 or SMPD1 or ENPP7.
- dihydroceramide pool + NADP+ → ceramide pool + H+ + NADPH in the cytosol. MAR08219, encoded by DEGS1 or DEGS2. Closed in the default model.
- dihydroceramide pool + FAD → ceramide pool + FADH2 in the cytosol. MAR08220, encoded by DEGS1 or DEGS2. Closed in the default model.
- dihydroceramide pool + H+ + NADH + O2 → ceramide pool + 2 H2O + NAD+ in the cytosol. RE2675C, no gene assigned. PMID 10722759, 10880336, 11937514, 8449895. Closed in the default model.
- CDP-choline + ceramide pool → CMP + H+ + SM pool in the endoplasmic reticulum. MAR00763 (EC 2.7.8.3), no gene assigned. PMID 10856719, 13610834. Closed in the default model.
- H2O + sphingosine-1-phosphate → Pi + sphingosine in the extracellular. MAR00783 (EC 3.1.3.4), encoded by PLPP1 or PLPP2 or PLPP3. PMID 9705349. Closed in the default model.
- glucosylceramide pool + UDP-galactose → H+ + LacCer pool + UDP in the Golgi apparatus. MAR08147 (EC 2.4.1.-), encoded by B3GNT3. Closed in the default model.
- LacCer pool + UDP-galactose → globotriaosylceramide + H+ + UDP in the Golgi apparatus. MAR08148 (EC 2.4.1.228), encoded by A4GALT.
- globotriaosylceramide + UDP-N-acetyl-D-galactosamine → globoside + H+ + UDP in the Golgi apparatus. MAR08149 (EC 2.4.1.79), encoded by B3GALNT1.
- globoside + UDP-galactose → galactosylgloboside + H+ + UDP in the Golgi apparatus. MAR08150 (EC 2.4.1.-), encoded by B3GALT5.
- galactosylgloboside + UDP-N-acetylglucosamine → glcnac-gal-globoside + H+ + UDP in the Golgi apparatus. MAR08151 (EC 2.4.1.-), encoded by B3GNT3. Closed in the default model.
- glcnac-gal-globoside + UDP-galactose → gal-glcnac-gal-globoside + H+ + UDP in the Golgi apparatus. MAR08152 (EC 2.4.1.-), encoded by B3GNT3. Closed in the default model.
- CMP-N-acetylneuraminate + galactosylgloboside → CMP + H+ + sialyl-galactosylgloboside in the Golgi apparatus. MAR08155 (EC 2.4.99.4), encoded by ST3GAL1 or ST3GAL4 or ST3GAL2.
- CMP-N-acetylneuraminate + sialyl-galactosylgloboside → CMP + H+ + sialyl(1,3)-sialyl(2,6)-galactosylgloboside in the Golgi apparatus. MAR08156 (EC 2.4.99.-), encoded by ST6GALNAC2.
- CMP-N-acetylneuraminate + sialyl-galactosylgloboside → CMP + H+ + sialyl(2,3)-sialyl(2,6)-galactosylgloboside in the Golgi apparatus. MAR08159 (EC 2.4.99.-), encoded by ST6GALNAC2.
- CMP-N-acetylneuraminate + sialyl-galactosylgloboside → CMP + disialylgalactosylgloboside + H+ in the Golgi apparatus. MAR08162 (EC 2.4.99.8), encoded by ST8SIA1. Closed in the default model.
- galactosylgloboside + GDP-L-fucose → fucosyl-galactosylgloboside + GDP + H+ in the Golgi apparatus. MAR08221 (EC 2.4.1.69), encoded by FUT1 or FUT2. Closed in the default model.
- globoside + N-acetylgalactosamine → beta-GalNAc-globoside + H2O in the Golgi apparatus. MAR08194 (EC 2.4.1.-), encoded by B3GNT3. Closed in the default model.
- globoside + UDP-N-acetyl-D-galactosamine → alpha-GalNAc-globoside + H+ + UDP in the Golgi apparatus. MAR08198 (EC 2.4.1.88), encoded by GBGT1.
- globotriaosylceramide + UDP-galactose → galthcrm heparan sulfate + H+ + UDP in the Golgi apparatus. MAR08249 (EC 2.4.1.-), encoded by B3GNT3. Closed in the default model.
- galthcrm heparan sulfate + UDP-galactose → galgalthcrm heparan sulfate + H+ + UDP in the Golgi apparatus. MAR08250 (EC 2.4.1.-), encoded by B3GNT3. Closed in the default model.
- galgalthcrm heparan sulfate + UDP-galactose → galgalgalthcrm heparan sulfate + H+ + UDP in the Golgi apparatus. MAR08251 (EC 2.4.1.-), encoded by B3GNT3. Closed in the default model.
- LacCer pool + UDP-N-acetyl-D-galactosamine → GA2 + H+ + UDP in the Golgi apparatus. MAR08165 (EC 2.4.1.92), encoded by B4GALNT1. Closed in the default model.
- GA2 + UDP-galactose → GA1 + H+ + UDP in the Golgi apparatus. MAR08166 (EC 2.4.1.62), encoded by B3GALT4.
- CMP-N-acetylneuraminate + GA1 → CMP + GM1b + H+ in the Golgi apparatus. MAR08167 (EC 2.4.99.4), encoded by ST3GAL1 or ST3GAL4 or ST3GAL2.
- CMP-N-acetylneuraminate + GM1b → CMP + GD1alpha + H+ in the Golgi apparatus. MAR08168 (EC 2.4.99.-, 2.4.99.7), encoded by ST6GALNAC5 or ST6GALNAC4 or ST6GALNAC6 or ST6GALNAC3.
- CMP-N-acetylneuraminate + GD1alpha → CMP + GT1aalpha + H+ in the Golgi apparatus. MAR08169 (EC 2.4.99.-), encoded by ST6GALNAC2.
- CMP-N-acetylneuraminate + GT1aalpha → CMP + GQ1balpha + H+ in the Golgi apparatus. MAR08170 (EC 2.4.99.-), encoded by ST6GALNAC2.
- CMP-N-acetylneuraminate + GM1b → CMP + GD1c + H+ in the Golgi apparatus. MAR08171 (EC 2.4.99.-), encoded by ST8SIA5. PMID 9199191. Closed in the default model.
- CMP-N-acetylneuraminate + GA2 → CMP + GM2alpha + H+ in the Golgi apparatus. MAR08172 (EC 2.4.99.-), encoded by ST6GALNAC2.
- GM2alpha + UDP-galactose → GM1alpha + H+ + UDP in the Golgi apparatus. MAR08173 (EC 2.4.1.-), encoded by B3GNT3.
- CMP-N-acetylneuraminate + GM1alpha → CMP + GD1beta + H+ in the Golgi apparatus. MAR08174 (EC 2.4.99.-), encoded by ST6GALNAC2.
- CMP-N-acetylneuraminate + LacCer pool → CMP + GM3 + H+ in the Golgi apparatus. MAR08184 (EC 2.4.99.9), encoded by ST3GAL5.
- CMP-N-acetylneuraminate + GM3 → CMP + GD3 + H+ in the Golgi apparatus. MAR08179, encoded by ST8SIA1.
- CMP-N-acetylneuraminate + GD3 → CMP + GT3 + H+ in the Golgi apparatus. MAR08180 (EC 2.4.99.-), encoded by ST8SIA5. PMID 9199191.
- GT3 + UDP-N-acetyl-D-galactosamine → GT2 + H+ + UDP in the Golgi apparatus. MAR08192 (EC 2.4.1.92), encoded by B4GALNT1.
- GT2 + UDP-galactose → GT1c + H+ + UDP in the Golgi apparatus. MAR08187 (EC 2.4.1.62), encoded by B3GALT4.
- CMP-N-acetylneuraminate + GT1c → CMP + GQ1c + H+ in the Golgi apparatus. MAR08176 (EC 2.4.99.-), encoded by ST6GALNAC2.
- CMP-N-acetylneuraminate + GQ1c → CMP + GP1c + H+ in the Golgi apparatus. MAR08177 (EC 2.4.99.-), encoded by ST8SIA5. PMID 1606358. Closed in the default model.
- CMP-N-acetylneuraminate + GQ1c → CMP + GP1calpha + H+ in the Golgi apparatus. MAR08183 (EC 2.4.99.-), encoded by ST8SIA5.
- acetyl-CoA + GT3 → 9-O-acetylated-GT3 + CoA in the Golgi apparatus. MAR08228, encoded by SLC33A1.
- GD3 + UDP-N-acetyl-D-galactosamine → GD2 + H+ + UDP in the Golgi apparatus. MAR08191 (EC 2.4.1.92), encoded by B4GALNT1.
- GD2 + UDP-galactose → GD1b + H+ + UDP in the Golgi apparatus. MAR08186 (EC 2.4.1.62), encoded by B3GALT4.
- CMP-N-acetylneuraminate + GD1b → CMP + GT1b + H+ in the Golgi apparatus. MAR08189 (EC 2.4.99.4), encoded by ST3GAL1 or ST3GAL4 or ST3GAL2.
- CMP-N-acetylneuraminate + GT1b → CMP + GQ1balpha + H+ in the Golgi apparatus. MAR08178 (EC 2.4.99.-), encoded by ST6GALNAC6.
- CMP-N-acetylneuraminate + GT1b → CMP + GQ1b + H+ in the Golgi apparatus. MAR08181 (EC 2.4.99.-), encoded by ST8SIA5. PMID 9199191. Closed in the default model.
- acetyl-CoA + GD3 → 9-O-acetylated-GD3 + CoA in the Golgi apparatus. MAR08226, encoded by SLC33A1.
- GM3 + UDP-N-acetyl-D-galactosamine → GM2 + H+ + UDP in the Golgi apparatus. MAR08190 (EC 2.4.1.92), encoded by B4GALNT1. Closed in the default model.
- GM2 + UDP-galactose → GM1 + H+ + UDP in the Golgi apparatus. MAR08185 (EC 2.4.1.62), encoded by B3GALT4.
- CMP-N-acetylneuraminate + GM1 → CMP + GD1a + H+ in the Golgi apparatus. MAR08188 (EC 2.4.99.4), encoded by ST3GAL1 or ST3GAL4 or ST3GAL2.
- CMP-N-acetylneuraminate + GD1a → CMP + GT1aalpha + H+ in the Golgi apparatus. MAR08175 (EC 2.4.99.-), encoded by ST6GALNAC6.
- CMP-N-acetylneuraminate + GD1a → CMP + GT1a + H+ in the Golgi apparatus. MAR08182 (EC 2.4.99.-), encoded by ST8SIA5. PMID 9199191. Closed in the default model.
- beta-GalNAc-globoside + H+ + UDP → globoside + UDP-N-acetyl-D-galactosamine in the lysosome. MAR08197, no gene assigned. Closed in the default model.
- alpha-GalNAc-globoside + H+ + UDP → globoside + UDP-N-acetyl-D-galactosamine in the lysosome. MAR08201 (EC 3.2.1.49), encoded by NAGA.
- H2O + LacCer pool → galactose + glucosylceramide pool in the lysosome. MAR00786 (EC 3.2.1.23), encoded by LCT and GLB1L and GLB1 and TMPPE. Closed in the default model.
- D-galactosyl-N-acylsphingosine + PAPS → H+ + PAP + sulfatide galactocerebroside in the Golgi apparatus. MAR08206 (EC 2.8.2.11), encoded by GAL3ST1.
- H2O + sulfatide galactocerebroside → D-galactosyl-N-acylsphingosine + H+ + sulfate in the lysosome. MAR08209, encoded by ARSA.
- D-galactosyl-N-acylsphingosine + H2O → ceramide pool + galactose in the lysosome. MAR08210 (EC 3.2.1.46), encoded by GALC.
- ceramide pool + H2O → sphingosine + fatty acid pool in the lysosome. MAR08211, encoded by ASAH1.
- digalactosylceramide + PAPS → digalactosylceramidesulfate + H+ + PAP in the Golgi apparatus. MAR08212 (EC 2.8.2.11), encoded by GAL3ST1. Closed in the default model.
- digalactosylceramide + H2O → D-galactosyl-N-acylsphingosine + galactose in the lysosome. MAR08217 (EC 3.2.1.22), encoded by GLA.
- acetyl-CoA + GD3 → 9-O-acetylated-GD3 + CoA in the cytosol. MAR08224, encoded by SLC33A1.
- acetyl-CoA + GT3 → 9-O-acetylated-GT3 + CoA in the cytosol. MAR08227, encoded by SLC33A1.
- H2O + sphinganine-1-phosphate → Pi + sphinganine in the endoplasmic reticulum. MAR08233 (EC 3.1.3.-), encoded by SGPP1.
- H2O + sphingosine-1-phosphate → Pi + sphingosine in the endoplasmic reticulum. MAR08235 (EC 3.1.3.-), encoded by SGPP1.
- H2O + sphingosine-1-phosphate → ethanolamine-phosphate + H+ + palmitate in the endoplasmic reticulum. MAR08238 (EC 4.1.2.27), encoded by SGPL1. Closed in the default model.
- ceramide pool + UDP-glucose → glucosylceramide pool + H+ + UDP in the endoplasmic reticulum. MAR08248 (EC 2.4.1.80), encoded by UGCG. Closed in the default model.
- glucosylceramide pool + UDP-galactose → H+ + LacCer pool + UDP in the endoplasmic reticulum. MAR00765 (EC 2.4.1.-), encoded by GLT8D1 or B4GALT7 or PIGV or PIGB or POMGNT1 or B4GALT1 or UGGT2 or GALNTL5 or GALNT7 or B4GALT2 or A4GNT or B4GALT6 or PIGZ or GLT8D2 or B4GALT4 or GCNT7 or STT3A or UGGT1 or B4GALNT3 or PIGM or OGT or GBGT1 or B3GNT7 or B4GALT5 or B4GALT3 or B3GALT2 or B3GALNT2 or POGLUT1 or STT3B or B4GALNT2 or MGAT5B or B3GNT2 or B3GALT1 or FUT9 or POFUT3 or QTGAL or B3GNT4 or B3GNT5 or B3GNT8 or B3GNT3 or FUT7 or B4GALNT4 or B3GALT5 or B3GLCT or ALG1L1P or FUT4 or POFUT4 or B3GNT6 or GLT6D1 or MGAT4D or B3GNT9 or ALG1L2. PMID 10856719.
- UDP-N-acetyl-D-galactosamine + Galactosyl Glucosyl Ceramide → GA2 + H+ + UDP in the Golgi apparatus. Beta-1, 4 N-Acetylgalactosaminyltransferase (EC 2.4.1.92), encoded by B4GALNT1. PMID 1601877, 8702839.
- H2O + Ganglioside Gm1 → galactose + GM2 in the lysosome. Beta-Galactosidase, Lysosomal, encoded by CTSA or GALNS or GLB1 or GM2A or PSAP or NEU1. Closed in the default model.
- GM2 + H2O → GM3 + N-acetylgalactosamine in the lysosome. Hexosaminidase A, Lysosomal, encoded by HEXB and GM2A and HEXA.
- GM3 + H2O → N-acetylneuraminate + Galactosyl Glucosyl Ceramide in the lysosome. Sialidase, Lysosomal (Neu1), encoded by CTSA and GALNS and GLB1 and NEU1.
- H2O + GA1 → galactose + GA2 in the lysosome. Beta-Galactosidase, Lysosomal, encoded by CTSA or GALNS or GLB1 or GM2A or PSAP or NEU1.
- H2O + GA2 → N-acetylgalactosamine + Galactosyl Glucosyl Ceramide in the lysosome. Hexosaminidase A;Lysosomal Or Hexosaminidase B;Lysosomal, encoded by (HEXB and GM2A and HEXA) or (HEXB and GM2A).
- H2O + GD1b → galactose + GD2 in the lysosome. Beta-Galactosidase, Lysosomal, encoded by GLB1.
- H2O + GD2 → N-acetylgalactosamine + GD3 in the lysosome. Hexosaminidase A, Lysosomal, encoded by HEXB and HEXA.
- globotriaosylceramide + H2O → galactose + Galactosyl Glucosyl Ceramide in the lysosome. Alpha-Galactosidase, Lysosomal, encoded by GLA and PSAP.
- GD1a + H2O → N-acetylneuraminate + Ganglioside Gm1 in the cytosol. Sialidase, Cytosol (Neu2), encoded by NEU2. Closed in the default model.
- H2O + Ganglioside Gm1 → GA1 + N-acetylneuraminate in the cytosol. Sialidase, Cytosol (Neu2), encoded by NEU2. Closed in the default model.
- GD1b + H2O → N-acetylneuraminate + Ganglioside Gm1 in the cytosol. Sialidase, Cytosol (Neu2), encoded by NEU2. Closed in the default model.
- GD1c + H2O → N-acetylneuraminate + GM1b in the extracellular. Sialidase, Plasma Membrane (Neu3), no gene assigned. Closed in the default model.
- H2O + GM1b → N-acetylneuraminate + GA1 in the extracellular. Sialidase, Plasma Membrane (Neu3), encoded by NEU3. Closed in the default model.
- H2O + GD1a → N-acetylneuraminate + Ganglioside Gm1 in the extracellular. Sialidase, Plasma Membrane (Neu3), encoded by NEU3. Closed in the default model.
- GQ1b + H2O → N-acetylneuraminate + GT1b in the extracellular. Sialidase, Plasma Membrane (Neu3), encoded by NEU3. Closed in the default model.
- H2O + GT1b → N-acetylneuraminate + GD1b in the extracellular. Sialidase, Plasma Membrane (Neu3), encoded by NEU3. Closed in the default model.
- H2O + GD1b → N-acetylneuraminate + Ganglioside Gm1 in the extracellular. Sialidase, Plasma Membrane (Neu3), encoded by NEU3. Closed in the default model.
- H2O + GD2 → GM2 + N-acetylneuraminate in the extracellular. Sialidase, Plasma Membrane (Neu3), encoded by NEU3. Closed in the default model.
- H2O + GM2 → N-acetylgalactosamine + GM3 in the extracellular. Hexosaminidase A, Plasma Membrane, encoded by HEXB and GM2A and HEXA.
- H2O + GM3 → N-acetylneuraminate + Galactosyl Glucosyl Ceramide in the extracellular. Sialidase, Plasma Membrane (Neu3), encoded by NEU3. Closed in the default model.
- H2O + Galactosyl Glucosyl Ceramide → galactose + glucosylceramide pool in the extracellular. Beta-Galactosidase, Plasma Membrane, encoded by GLB1.
- galactose + glucosylceramide pool → H2O + LacCer pool in the extracellular. MAR00766 (EC 3.2.1.23), encoded by LCT or GLB1L or GLB1. PMID 12133002, 4475632, 5810070.
- glucosylceramide pool + H2O → glucose + ceramide pool in the extracellular. Beta-Glucosidase, Plasma Membrane (Gba2), encoded by GBA2.
- PC-LD pool + ceramide pool → SM pool + 1,2-diacylglycerol-LD-PC pool in the extracellular. Sphingomyelin Synthase 2, encoded by SGMS2. Closed in the default model.
- GM3 + CMP-N-acetylneuraminate → CMP + H+ + GD3 in the extracellular. Alpha-N-Acetylneuraminate Alpha-2, 8-Sialyltransferase, encoded by ST8SIA4.
- H2O + GD3 → N-acetylneuraminate + GM3 in the extracellular. Sialidase, Plasma Membrane (Neu3), encoded by NEU3. Closed in the default model.
- ceramide pool + PC-LD pool → SM pool + 1,2-diacylglycerol-LD-PC pool in the Golgi apparatus. MAR00735 (EC 2.7.8.27), encoded by SGMS2 or SGMS1. PMID 17449912, 14976195, 14685263, 4339164, 4817756.
- H2O + SM pool → ceramide pool + H+ + phosphocholine in the Golgi apparatus. MAR08242 (EC 3.1.4.12), encoded by SMPD3.
- ceramide pool + PC-LD pool → SM pool + 1,2-diacylglycerol-LD-PC pool in the nucleus. Sphingomyelin Synthase, no gene assigned.
- H2O + SM pool → H+ + ceramide pool + phosphocholine in the nucleus. Neutral Sphingomyelinase, encoded by SMPD3.

Genes: SGMS2, SGMS1, SPTLC1, SPTLC2, SPTLC3, KDSR, SPHK2, DBP, SPHK1, PLPP1, LPIN2, LPIN3, LPIN1, PLPP2, PLPP3, SGPL1, CERS4, CERS5, CERS2, CERS3, CERS6, CERS1, ACER3, ASAH1, ACER1, ACER2, ASAH2, DEGS1, DEGS2, CERK, UGCG, GBA2, GBA1, GBA3, GLT8D1, B4GALT7, PIGV, PIGB, POMGNT1, B4GALT1, UGGT2, GALNTL5, GALNT7, B4GALT2, A4GNT, B4GALT6, PIGZ, GLT8D2, B4GALT4, GCNT7, STT3A, UGGT1, B4GALNT3, PIGM, OGT, GBGT1, B3GNT7, B4GALT5, B4GALT3, B3GALT2, B3GALNT2, POGLUT1, STT3B, B4GALNT2, MGAT5B, B3GNT2, B3GALT1, FUT9, POFUT3, QTGAL, B3GNT4, B3GNT5, B3GNT8, B3GNT3, FUT7, B4GALNT4, B3GALT5, B3GLCT, ALG1L1P, FUT4, POFUT4, B3GNT6, GLT6D1, MGAT4D, B3GNT9, ALG1L2, LCT, GLB1L, GLB1, PLPPR2, PLPPR4, PLPPR3, PLPP5, PLPP4, SMPD3, SMPD2, SMPD4, SMPD1, ENPP7, A4GALT, B3GALNT1, ST3GAL1, ST3GAL4, ST3GAL2, ST6GALNAC2, ST8SIA1, B4GALNT1, B3GALT4, ST6GALNAC5, ST6GALNAC4, ST6GALNAC6, ST6GALNAC3, ST8SIA5, ST3GAL5, NAGA, TMPPE, GAL3ST1, ARSA, GALC, GLA, FUT1, FUT2, SLC33A1, SGPP1, CTSA, GALNS, GM2A, PSAP, NEU1, HEXB, HEXA, NEU2, NEU3, ST8SIA4